Thiamine metabolism in Bifidobacterium breve MCC 0121
Subsystem of AGORA2 Bifidobacterium breve MCC 0121, a genome-scale metabolic model of Bifidobacterium breve MCC 0121, version 2.01. It holds 10 reactions and 8 genes.

1. 4-amino-5-hydroxymethyl-2-methylpyrimidine synthetase
   5-amino-1-(5-phospho-D-ribosyl)imidazole + Water -> 4-Amino-5-hydroxymethyl-2-methylpyrimidine + glycolaldehyde + 0.5 O2 + hydrogenphosphate  (cytosol)
   Genes: BBM0121_RS08435
   MetaNetX MNXR80464

2. hydroxymethylpyrimidine kinase (ATP), EC 2.7.1.49
   4-Amino-5-hydroxymethyl-2-methylpyrimidine + ATP -> 4-Amino-2-methyl-5-phosphomethylpyrimidine + ADP + proton  (cytosol)
   Genes: BBM0121_RS08445
   MetaNetX MNXR2985

3. phosphomethylpyrimidine kinase, EC 2.7.4.7
   4-Amino-2-methyl-5-phosphomethylpyrimidine + ATP -> 2-Methyl-4-amino-5-hydroxymethylpyrimidine diphosphate + ADP  (cytosol)
   Genes: BBM0121_RS08445
   MetaNetX MNXR69768

4. thiamine-phosphate diphosphorylase, EC 2.5.1.3
   2-Methyl-4-amino-5-hydroxymethylpyrimidine diphosphate + 4-Methyl-5-(2-phosphoethyl)-thiazole + proton -> Diphosphate + Thiamin monophosphate  (cytosol)
   MetaNetX MNXR55960

5. Thiamin Phosphatase, EC 3.1.3.1, 3.1.3.100, 3.1.3.2
   Water + Thiamin monophosphate -> hydrogenphosphate + Thiamin  (cytosol)
   KEGG R02135; MetaNetX MNXR104823

6. Thiamin Pyrophosphokinase (Ec 2.7.6.2)
   ATP + Thiamin -> AMP + proton + Thiamine diphosphate  (cytosol)
   Genes: BBM0121_RS06990
   KEGG R00619; MetaNetX MNXR104886

7. thiamine-phosphate kinase, EC 2.7.4.16
   ATP + Thiamin monophosphate -> ADP + Thiamine diphosphate  (cytosol)

8. 4-amino-2-methyl-5-phosphomethylpyrimidine synthetase
   5-amino-1-(5-phospho-D-ribosyl)imidazole + Water + Nicotinamide adenine dinucleotide -> 4-Amino-2-methyl-5-phosphomethylpyrimidine + 2 Formate + 3 proton + Nicotinamide adenine dinucleotide - reduced  (cytosol)
   MetaNetX MNXR68362

9. hydroxyethylthiazole kinase, EC 2.7.1.50
   4-Methyl-5-(2-hydroxyethyl)-thiazole + ATP -> 4-Methyl-5-(2-phosphoethyl)-thiazole + ADP + proton  (cytosol)
   Genes: BBM0121_RS08430
   MetaNetX MNXR2946

10. thiazole phosphate synthesis
   ATP + L-cysteine + 1-deoxy-D-xylulose 5-phosphate + L-tyrosine -> 4-Hydroxy-benzyl alcohol + 4-Methyl-5-(2-phosphoethyl)-thiazole + L-alanine + AMP + Carbon dioxide + Water + proton + Diphosphate  (cytosol)
   Genes: unknown gene and BBM0121_RS10040 and BBM0121_RS06920 and BBM0121_RS10050 and BBM0121_RS10045 and unknown gene
   MetaNetX MNXR69971